One subsystem of AGORA2 Streptococcus salivarius PS4, a genome-scale metabolic model of Streptococcus salivarius PS4, version 2.01: 144 reactions and 114 genes.

1. 4-aminobenzoic acid transport via proton symport
   4-Aminobenzoate [extracellular space] + H+ [extracellular space] => 4-Aminobenzoate [cytosol] + H+ [cytosol]

2. Acetaldehyde Reversible Transport
   Acetaldehyde [extracellular space] <=> Acetaldehyde [cytosol]

3. N-acetylglucosamine transport via proton symport irreversible
   N-acetyl-D-glucosamine [extracellular space] + H+ [extracellular space] => N-acetyl-D-glucosamine [cytosol] + H+ [cytosol]

4. N-Acetyl-D-glucosamine transport via PEP:Pyr PTS, EC 2.7.1.69
   N-acetyl-D-glucosamine [extracellular space] + Phosphoenolpyruvate [cytosol] => N-acetyl-D-glucosamine 6-phosphate(2-) [cytosol] + Pyruvate [cytosol]
   Genes: PS4_RS06515 and unknown genes

5. R acetoin diffusion
   (R)-Acetoin [extracellular space] <=> (R)-Acetoin [cytosol]

6. acetate transporter
   Acetate [extracellular space] <=> Acetate [cytosol]

7. adenine transport in via proton symport
   Adenine [extracellular space] + H+ [extracellular space] => Adenine [cytosol] + H+ [cytosol]

8. Adenosylcobalamin transport via ABC system
   Adenosylcobalamin [extracellular space] + ATP [cytosol] + H2O [cytosol] => Adenosylcobalamin [cytosol] + ADP [cytosol] + H+ [cytosol] + phosphate [cytosol]
   Genes: 1157946.4.1344_55.peg or 1157946.4.1345_54.peg or 1157946.4.1346_56.peg

9. L-alanyl-L-aspartate transport via ABC system
   L-alanyl-L-aspartate [extracellular space] + ATP [cytosol] + H2O [cytosol] => ADP [cytosol] + L-alanyl-L-aspartate [cytosol] + H+ [cytosol] + phosphate [cytosol]
   Genes: (PS4_RS08755 or PS4_RS04150) or (PS4_RS04160 or PS4_RS08765) or (PS4_RS08760 or PS4_RS04155) or (PS4_RS08775 or PS4_RS05505 or PS4_RS04170)

10. L-alanyl-L-glutamine transport via ABC system
   L-alanyl-L-glutamine [extracellular space] + ATP [cytosol] + H2O [cytosol] => ADP [cytosol] + L-alanyl-L-glutamine [cytosol] + H+ [cytosol] + phosphate [cytosol]
   Genes: (PS4_RS08755 or PS4_RS04150) or (PS4_RS08765 or PS4_RS04160) or (PS4_RS04155 or PS4_RS08760) or (PS4_RS08775 or PS4_RS05505 or PS4_RS04170)

11. L-alanyl-L-glutamate transport via ABC system
   L-alanyl-L-glutamate [extracellular space] + ATP [cytosol] + H2O [cytosol] => ADP [cytosol] + L-alanyl-L-glutamate [cytosol] + H+ [cytosol] + phosphate [cytosol]
   Genes: (PS4_RS08755 or PS4_RS04150) or (PS4_RS04160 or PS4_RS08765) or (PS4_RS04155 or PS4_RS08760) or (PS4_RS08775 or PS4_RS04170 or PS4_RS05505)

12. L-alanylglycine transport via ABC system
   L-alanylglycine [extracellular space] + ATP [cytosol] + H2O [cytosol] => ADP [cytosol] + L-alanylglycine [cytosol] + H+ [cytosol] + phosphate [cytosol]
   Genes: (PS4_RS08755 or PS4_RS04150) or (PS4_RS08765 or PS4_RS04160) or (PS4_RS08760 or PS4_RS04155) or (PS4_RS08775 or PS4_RS04170 or PS4_RS05505)

13. L-alanyl-L-histidine transport via ABC system
   L-alanyl-L-histidine [extracellular space] + ATP [cytosol] + H2O [cytosol] => ADP [cytosol] + L-alanyl-L-histidine [cytosol] + H+ [cytosol] + phosphate [cytosol]
   Genes: (PS4_RS08755 or PS4_RS04150) or (PS4_RS04160 or PS4_RS08765) or (PS4_RS04155 or PS4_RS08760) or (PS4_RS08775 or PS4_RS05505 or PS4_RS04170)

14. L-alanyl-L-leucine transport via ABC system
   L-alanyl-L-leucine [extracellular space] + ATP [cytosol] + H2O [cytosol] => ADP [cytosol] + L-alanyl-L-leucine [cytosol] + H+ [cytosol] + phosphate [cytosol]
   Genes: (PS4_RS04150 or PS4_RS08755) or (PS4_RS08765 or PS4_RS04160) or (PS4_RS08760 or PS4_RS04155) or (PS4_RS08775 or PS4_RS05505 or PS4_RS04170)

15. L-alanyl-L-threonine transport via ABC system
   L-alanyl-L-threonine [extracellular space] + ATP [cytosol] + H2O [cytosol] => ADP [cytosol] + L-alanyl-L-threonine [cytosol] + H+ [cytosol] + phosphate [cytosol]
   Genes: (PS4_RS08755 or PS4_RS04150) or (PS4_RS04160 or PS4_RS08765) or (PS4_RS04155 or PS4_RS08760) or (PS4_RS08775 or PS4_RS05505 or PS4_RS04170)

16. L-Alanine Reversible Transport via Proton Symport
   L-alanine [extracellular space] + H+ [extracellular space] <=> L-alanine [cytosol] + H+ [cytosol]

17. Allatoin transport in via proton symport
   Allantoin [extracellular space] + H+ [extracellular space] <=> Allantoin [cytosol] + H+ [cytosol]
   Genes: PS4_RS04605 or WP_037612912.1

18. arbutin transport via PEP:Pyr PTS
   Arbutin [extracellular space] + Phosphoenolpyruvate [cytosol] => Arbutin 6-phosphate [cytosol] + Pyruvate [cytosol]
   Genes: unknown genes and PS4_RS06515

19. L-arabinose transport via ABC system, EC 3.6.3.17
   L-arabinose [extracellular space] + ATP [cytosol] + H2O [cytosol] => ADP [cytosol] + L-arabinose [cytosol] + H+ [cytosol] + phosphate [cytosol]
   Genes: PS4_RS08535

20. L-arganine reversible transport via proton symport
   L-arginine [extracellular space] + H+ [extracellular space] <=> L-arginine [cytosol] + H+ [cytosol]

21. L-asparagine reversible transport via proton symport
   L-asparagine [extracellular space] + H+ [extracellular space] <=> L-asparagine [cytosol] + H+ [cytosol]

22. L-aspartate reversible transport via proton symport
   L-aspartate [extracellular space] + H+ [extracellular space] <=> L-aspartate [cytosol] + H+ [cytosol]

23. Biotin transport via ABC system
   ATP [cytosol] + Biotin [extracellular space] + H2O [cytosol] => ADP [cytosol] + Biotin [cytosol] + H+ [cytosol] + phosphate [cytosol]
   Genes: 1157946.4.1093_16.peg or 1157946.4.401_16.peg

24. Benzamide transport via proton symport
   Benzamide [extracellular space] + H+ [extracellular space] <=> Benzamide [cytosol] + H+ [cytosol]

25. beta-glucuronidase reaction product export Benzoate
   benzoate [cytosol] => benzoate [extracellular space]

26. Calcium transport via proton antiport, irreversible
   calcium(2+) [extracellular space] + H+ [cytosol] => calcium(2+) [cytosol] + H+ [extracellular space]

27. Cob(1)alamin transport via ABC system, EC 3.6.3.33
   ATP [cytosol] + Cob(I)alamin [extracellular space] + H2O [cytosol] => ADP [cytosol] + Cob(I)alamin [cytosol] + H+ [cytosol] + phosphate [cytosol]
   Genes: PS4_RS06890 and unknown gene and PS4_RS06885 and PS4_RS06895

28. Cob(II)alamin transport via ABC system
   ATP [cytosol] + Cob(II)alamin [extracellular space] + H2O [cytosol] => ADP [cytosol] + Cob(II)alamin [cytosol] + H+ [cytosol] + phosphate [cytosol]
   Genes: PS4_RS06890 and PS4_RS06885 and PS4_RS06895

29. cadmium transport out via ABC system, EC 3.6.3.3, 3.6.3.46
   ATP [cytosol] + Cadmium [cytosol] + H2O [cytosol] => ADP [cytosol] + Cadmium [extracellular space] + H+ [cytosol] + phosphate [cytosol]
   Genes: PS4_RS04505

30. cadmium transport out via antiport, reversible
   Cadmium [cytosol] + H+ [extracellular space] + potassium [extracellular space] <=> Cadmium [extracellular space] + H+ [cytosol] + potassium [cytosol]
   Genes: PS4_RS04555

31. potassium transport via uniport reversible (facilitated diffusion)
   potassium [extracellular space] <=> potassium [cytosol]

32. potassium proton antiporter irreversible
   H+ [extracellular space] + potassium [cytosol] => H+ [cytosol] + potassium [extracellular space]
   Genes: (PS4_RS03765 or PS4_RS07900) or (PS4_RS03760 or PS4_RS07905)

33. Zinc transport out via antiport
   H+ [extracellular space] + potassium [extracellular space] + Zinc [cytosol] <=> H+ [cytosol] + potassium [cytosol] + Zinc [extracellular space]
   Genes: PS4_RS04555

34. zinc transport via ABC system, EC 3.6.3.5
   ATP [cytosol] + H2O [cytosol] + Zinc [extracellular space] => ADP [cytosol] + H+ [cytosol] + phosphate [cytosol] + Zinc [cytosol]
   Genes: PS4_RS04120 and unknown gene and (PS4_RS04125 or PS4_RS03970)

35. cellobiose transport via PEPPyr PTS
   cellobiose [extracellular space] + Phosphoenolpyruvate [cytosol] => 6-Phospho-beta-D-glucosyl-(1,4)-D-glucose [cytosol] + Pyruvate [cytosol]
   Genes: PS4_RS02375 and unknown gene

36. L-cysteinylglycine transport via ABC system
   ATP [cytosol] + L-cysteinylglycine [extracellular space] + H2O [cytosol] => ADP [cytosol] + L-cysteinylglycine [cytosol] + H+ [cytosol] + phosphate [cytosol]
   Genes: (PS4_RS08755 or PS4_RS04150) or (PS4_RS08765 or PS4_RS04160) or (PS4_RS04155 or PS4_RS08760) or (PS4_RS08775 or PS4_RS05505 or PS4_RS04170)

37. CO2 Transporter via Diffusion
   CO2 [extracellular space] <=> CO2 [cytosol]

38. cobalt transport in/out via permease (no H+)
   Co2+ [cytosol] <=> Co2+ [extracellular space]
   Genes: PS4_RS08250 or PS4_RS01615

39. cytosine transport in via proton symport
   cytosine [extracellular space] + H+ [extracellular space] => cytosine [cytosol] + H+ [cytosol]
   Genes: PS4_RS04605

40. L-cysteine transport via ABC system, EC 3.6.3.21
   ATP [cytosol] + L-cysteine [extracellular space] + H2O [cytosol] => ADP [cytosol] + L-cysteine [cytosol] + H+ [cytosol] + phosphate [cytosol]
   Genes: 1157946.4.1564_19.peg or 1157946.4.598_20.peg or 1157946.4.599_19.peg

41. diacetyl transport out via proton antiport
   Diacetyl [cytosol] + H+ [extracellular space] => Diacetyl [extracellular space] + H+ [cytosol]

42. M-diaminopimelic acid ABC transport
   meso-2,6-Diaminoheptanedioate [extracellular space] + ATP [cytosol] + H2O [cytosol] => meso-2,6-Diaminoheptanedioate [cytosol] + ADP [cytosol] + H+ [cytosol] + phosphate [cytosol]

43. Gemcitabine (2,2-difluorodeoxycytidine) Purine nucleoside ABC transporter
   ATP [cytosol] + Gemcitabine [extracellular space] + H2O [cytosol] => ADP [cytosol] + Gemcitabine [cytosol] + H+ [cytosol] + phosphate [cytosol]

44. 2,2-Difluorodeoxyuridine export
   2,2-Difluorodeoxyuridine [cytosol] => 2,2-Difluorodeoxyuridine [extracellular space]

45. ethanol reversible transport via proton symport
   Ethanol [extracellular space] + H+ [extracellular space] <=> Ethanol [cytosol] + H+ [cytosol]

46. iron (II) transport via ABC system
   ATP [cytosol] + Fe2+ [extracellular space] + H2O [cytosol] => ADP [cytosol] + Fe2+ [cytosol] + H+ [cytosol] + phosphate [cytosol]
   Genes: WP_002889043.1 or PS4_RS07255

47. iron (III) transport via ABC system, EC 3.6.3.30
   ATP [cytosol] + Fe3+ [extracellular space] + H2O [cytosol] => ADP [cytosol] + Fe3+ [cytosol] + H+ [cytosol] + phosphate [cytosol]

48. iron III transport
   Fe3+ [extracellular space] => Fe3+ [cytosol]
   Genes: PS4_RS08510 and PS4_RS08515

49. Folate Transport by ABCa11
   ATP [cytosol] + Folate [cytosol] + H2O [cytosol] => ADP [cytosol] + Folate [extracellular space] + H+ [cytosol] + phosphate [cytosol]
   Genes: 1157946.4.544_27.peg or 1157946.4.545_27.peg or 1157946.4.546_26.peg

50. formate transport via diffusion
   Formate [extracellular space] <=> Formate [cytosol]

51. D-fructose transport via PEP:Pyr PTS
   D-Fructose [extracellular space] + Phosphoenolpyruvate [cytosol] => D-Fructose 1-phosphate [cytosol] + Pyruvate [cytosol]
   Genes: unknown genes and PS4_RS06515

52. Galactitol transport via PEP:Pyr PTS
   galactitol [extracellular space] + Phosphoenolpyruvate [cytosol] => Galactitol 1-phosphate [cytosol] + Pyruvate [cytosol]
   Genes: unknown gene and PS4_RS06515 and unknown genes

53. D-glucosamine transport via PEP:Pyr PTS
   D-Glucosamine [extracellular space] + Phosphoenolpyruvate [cytosol] => D-Glucosamine 6-phosphate [cytosol] + Pyruvate [cytosol]
   Genes: unknown gene and PS4_RS06515

54. Glycoaldehydye reversible transport
   glycolaldehyde [extracellular space] <=> glycolaldehyde [cytosol]

55. D-glucose transport via ABC system, EC 3.6.3.17
   ATP [cytosol] + D-glucose [extracellular space] + H2O [cytosol] => ADP [cytosol] + D-glucose [cytosol] + H+ [cytosol] + phosphate [cytosol]
   Genes: PS4_RS08535

56. D-glucose transport via PEP:Pyr PTS
   D-glucose [extracellular space] + Phosphoenolpyruvate [cytosol] => D-Glucose 6-phosphate [cytosol] + Pyruvate [cytosol]
   Genes: unknown genes and PS4_RS06515 and unknown genes or (PS4_RS04110 and PS4_RS04110)

57. L-glutamate transport via proton symport, reversible
   L-glutamate [extracellular space] + H+ [extracellular space] <=> L-glutamate [cytosol] + H+ [cytosol]

58. Glycyl-L-asparagine transport via ABC system
   ATP [cytosol] + Glycyl-L-asparagine [extracellular space] + H2O [cytosol] => ADP [cytosol] + Glycyl-L-asparagine [cytosol] + H+ [cytosol] + phosphate [cytosol]
   Genes: (PS4_RS04150 or PS4_RS08755) or (PS4_RS08765 or PS4_RS04160) or (PS4_RS04155 or PS4_RS08760) or (PS4_RS05505 or PS4_RS04170 or PS4_RS08775)

59. Glycyl-L-aspartate transport via ABC system
   ATP [cytosol] + Glycyl-L-aspartate [extracellular space] + H2O [cytosol] => ADP [cytosol] + Glycyl-L-aspartate [cytosol] + H+ [cytosol] + phosphate [cytosol]
   Genes: (PS4_RS08755 or PS4_RS04150) or (PS4_RS04160 or PS4_RS08765) or (PS4_RS08760 or PS4_RS04155) or (PS4_RS05505 or PS4_RS04170 or PS4_RS08775)

60. Glycine betaine transport via ABC system
   ATP [cytosol] + glycine betaine [extracellular space] + H2O [cytosol] => ADP [cytosol] + glycine betaine [cytosol] + H+ [cytosol] + phosphate [cytosol]
   Genes: PS4_RS04655 or PS4_RS04650

61. Gly-Cys ABC transporter
   ATP [cytosol] + Gly-Cys [extracellular space] + H2O [cytosol] => ADP [cytosol] + Gly-Cys [cytosol] + H+ [cytosol] + phosphate [cytosol]
   Genes: (PS4_RS04150 or PS4_RS08755) or (PS4_RS04160 or PS4_RS08765) or (PS4_RS08760 or PS4_RS04155) or (PS4_RS08775 or PS4_RS04170 or PS4_RS05505)

62. Glycyl-L-glutamine transport via ABC system
   ATP [cytosol] + Glycyl-L-glutamine [extracellular space] + H2O [cytosol] => ADP [cytosol] + Glycyl-L-glutamine [cytosol] + H+ [cytosol] + phosphate [cytosol]
   Genes: (PS4_RS08755 or PS4_RS04150) or (PS4_RS08765 or PS4_RS04160) or (PS4_RS04155 or PS4_RS08760) or (PS4_RS05505 or PS4_RS04170 or PS4_RS08775)

63. Glycyl-L-glutamate transport via ABC system
   ATP [cytosol] + Glycyl-L-glutamate [extracellular space] + H2O [cytosol] => ADP [cytosol] + Glycyl-L-glutamate [cytosol] + H+ [cytosol] + phosphate [cytosol]
   Genes: (PS4_RS04150 or PS4_RS08755) or (PS4_RS08765 or PS4_RS04160) or (PS4_RS04155 or PS4_RS08760) or (PS4_RS04170 or PS4_RS05505 or PS4_RS08775)

64. Transport of Glycylleucine by the Apical Pept1 Amino Acid Transporters
   Glycylleucine [extracellular space] + H+ [extracellular space] => Glycylleucine [cytosol] + H+ [cytosol]
   Genes: (PS4_RS08755 or PS4_RS04150) or (PS4_RS04160 or PS4_RS08765) or (PS4_RS08760 or PS4_RS04155) or (PS4_RS05505 or PS4_RS04170 or PS4_RS08775)

65. Glycyl-L-methionine transport via ABC system
   ATP [cytosol] + Glycyl-L-methionine [extracellular space] + H2O [cytosol] => ADP [cytosol] + Glycyl-L-methionine [cytosol] + H+ [cytosol] + phosphate [cytosol]
   Genes: (PS4_RS04150 or PS4_RS08755) or (PS4_RS08765 or PS4_RS04160) or (PS4_RS08760 or PS4_RS04155) or (PS4_RS08775 or PS4_RS04170 or PS4_RS05505)

66. Glycyl-L-phenylalanine transport via ABC system
   ATP [cytosol] + Glycylphenylalanine [extracellular space] + H2O [cytosol] => ADP [cytosol] + Glycylphenylalanine [cytosol] + H+ [cytosol] + phosphate [cytosol]
   Genes: (PS4_RS08755 or PS4_RS04150) or (PS4_RS08765 or PS4_RS04160) or (PS4_RS04155 or PS4_RS08760) or (PS4_RS08775 or PS4_RS05505 or PS4_RS04170)

67. Glycyl-L-proline transport via ABC system
   ATP [cytosol] + Glycylproline [extracellular space] + H2O [cytosol] => ADP [cytosol] + Glycylproline [cytosol] + H+ [cytosol] + phosphate [cytosol]
   Genes: (PS4_RS08755 or PS4_RS04150) or (PS4_RS04160 or PS4_RS08765) or (PS4_RS08760 or PS4_RS04155) or (PS4_RS08775 or PS4_RS05505 or PS4_RS04170)

68. Glycyl-L-tyrosine transport via ABC system
   ATP [cytosol] + Glycyl-L-tyrosine [extracellular space] + H2O [cytosol] => ADP [cytosol] + Glycyl-L-tyrosine [cytosol] + H+ [cytosol] + phosphate [cytosol]
   Genes: (PS4_RS08755 or PS4_RS04150) or (PS4_RS08765 or PS4_RS04160) or (PS4_RS04155 or PS4_RS08760) or (PS4_RS08775 or PS4_RS04170 or PS4_RS05505)

69. Glycine Reversible Transport via Proton Symport
   Glycine [extracellular space] + H+ [extracellular space] <=> Glycine [cytosol] + H+ [cytosol]

70. guanine transport in via proton symport
   Guanine [extracellular space] + H+ [extracellular space] => Guanine [cytosol] + H+ [cytosol]

71. H2O Transport via Diffusion
   H2O [extracellular space] <=> H2O [cytosol]

72. Heme transport via ABC system, EC 3.6.3.41
   ATP [cytosol] + H2O [cytosol] + Protoheme [extracellular space] => ADP [cytosol] + H+ [cytosol] + Protoheme [cytosol] + phosphate [cytosol]

73. Mercury (Hg+2) ABC transporter
   ATP [cytosol] + H2O [cytosol] + Hg2+ [cytosol] => ADP [cytosol] + H+ [cytosol] + Hg2+ [extracellular space] + phosphate [cytosol]
   Genes: PS4_RS04505

74. Transport of L-Histidine by Y+ Transporter
   L-histidine [cytosol] <=> L-histidine [extracellular space]
   Genes: 1157946.4.1094_16.peg

75. Hydroxymethylpyrimidine transport via ABC
   4-Amino-5-hydroxymethyl-2-methylpyrimidine [extracellular space] + ATP [cytosol] + H2O [cytosol] => 4-Amino-5-hydroxymethyl-2-methylpyrimidine [cytosol] + ADP [cytosol] + H+ [cytosol] + phosphate [cytosol]
   Genes: 1157946.4.402_26.peg or 1157946.4.403_29.peg or 1157946.4.404_28.peg

76. L-isoleucine transport via ABC system
   ATP [cytosol] + H2O [cytosol] + L-isoleucine [extracellular space] => ADP [cytosol] + H+ [cytosol] + L-isoleucine [cytosol] + phosphate [cytosol]
   Genes: 1157946.4.1505_24.peg or 1157946.4.1506_25.peg or 1157946.4.1507_26.peg or 1157946.4.1508_23.peg or 1157946.4.1509_22.peg

77. L-isoleucine reversible transport via proton symport
   H+ [extracellular space] + L-isoleucine [extracellular space] <=> H+ [cytosol] + L-isoleucine [cytosol]
   Genes: PS4_RS02260

78. Transport of L-Isoleucine  via Sodium Symport
   L-isoleucine [extracellular space] + Sodium [extracellular space] => L-isoleucine [cytosol] + Sodium [cytosol]
   Genes: 1157946.4.443_27.peg

79. L-leucine transport via ABC system
   ATP [cytosol] + H2O [cytosol] + L-leucine [extracellular space] => ADP [cytosol] + H+ [cytosol] + L-leucine [cytosol] + phosphate [cytosol]
   Genes: 1157946.4.1505_24.peg or 1157946.4.1506_25.peg or 1157946.4.1507_26.peg or 1157946.4.1508_23.peg or 1157946.4.1509_22.peg

80. L-leucine reversible transport via proton symport
   H+ [extracellular space] + L-leucine [extracellular space] <=> H+ [cytosol] + L-leucine [cytosol]
   Genes: PS4_RS02260

81. Transport of L-Leucine via Sodium Symport
   L-leucine [extracellular space] + Sodium [extracellular space] => L-leucine [cytosol] + Sodium [cytosol]
   Genes: 1157946.4.443_27.peg

82. L-lysine reversible transport via proton symport
   H+ [extracellular space] + L-lysine [extracellular space] <=> H+ [cytosol] + L-lysine [cytosol]

83. L-Lactate Reversible Transport via Proton Symport
   H+ [extracellular space] + L-lactate [extracellular space] <=> H+ [cytosol] + L-lactate [cytosol]

84. maltohexaose transport via ABC system
   ATP [cytosol] + H2O [cytosol] + Maltohexaose [extracellular space] => ADP [cytosol] + H+ [cytosol] + Maltohexaose [cytosol] + phosphate [cytosol]
   Genes: PS4_RS08545 or PS4_RS08540 or PS4_RS08550

85. Maltotriose transport via ABC system, EC 3.6.3
   ATP [cytosol] + H2O [cytosol] + maltotriose [extracellular space] => ADP [cytosol] + H+ [cytosol] + maltotriose [cytosol] + phosphate [cytosol]
   Genes: PS4_RS08550 and PS4_RS08540 and unknown gene and PS4_RS08545

86. maltose transport via ABC system, EC 3.6.3.19
   ATP [cytosol] + H2O [cytosol] + Maltose [extracellular space] => ADP [cytosol] + H+ [cytosol] + Maltose [cytosol] + phosphate [cytosol]
   Genes: PS4_RS08535 or (PS4_RS08540 and PS4_RS08550 and PS4_RS08545)

87. maltose transport via PEP:Pyr PTS
   Maltose [extracellular space] + Phosphoenolpyruvate [cytosol] => Maltose 6-phosphate [cytosol] + Pyruvate [cytosol]
   Genes: PS4_RS04110 and PS4_RS06515 and PS4_RS04110 and unknown gene

88. mannotriose transport via ABC transporter
   ATP [cytosol] + H2O [cytosol] + mannotriose (beta-1,4) [extracellular space] => ADP [cytosol] + H+ [cytosol] + mannotriose (beta-1,4) [cytosol] + phosphate [cytosol]

89. mannose transport via ABC transporter
   ATP [cytosol] + H2O [cytosol] + D-Mannose [extracellular space] => ADP [cytosol] + H+ [cytosol] + D-Mannose [cytosol] + phosphate [cytosol]

90. D-mannose transport via PEP:Pyr PTS
   D-Mannose [extracellular space] + Phosphoenolpyruvate [cytosol] => D-Mannose 6-phosphate [cytosol] + Pyruvate [cytosol]
   Genes: (PS4_RS07840 or PS4_RS07820) or ((PS4_RS07810 or PS4_RS07830) and unknown gene and (PS4_RS07810 or PS4_RS07830) and (PS4_RS07835 or PS4_RS07815) and PS4_RS06515)

91. L-methionyl-L-alanine transport via ABC system
   ATP [cytosol] + H2O [cytosol] + L-methionyl-L-alanine [extracellular space] => ADP [cytosol] + H+ [cytosol] + L-methionyl-L-alanine [cytosol] + phosphate [cytosol]
   Genes: (PS4_RS08755 or PS4_RS04150) or (PS4_RS04160 or PS4_RS08765) or (PS4_RS08760 or PS4_RS04155) or (PS4_RS08775 or PS4_RS05505 or PS4_RS04170)

92. D-methionine transport via ABC system
   ATP [cytosol] + H2O [cytosol] + D-Methionine [extracellular space] => ADP [cytosol] + H+ [cytosol] + D-Methionine [cytosol] + phosphate [cytosol]
   Genes: (PS4_RS00275 or PS4_RS07950) and unknown gene and PS4_RS07935

93. L-methionine S-oxide transport via ABC system
   ATP [cytosol] + H2O [cytosol] + L-Methionine Sulfoxide [extracellular space] => ADP [cytosol] + H+ [cytosol] + L-Methionine Sulfoxide [cytosol] + phosphate [cytosol]
   Genes: PS4_RS07935 and (PS4_RS07950 or PS4_RS00275) and unknown gene

94. L-methionine R-oxide transport via ABC system
   ATP [cytosol] + H2O [cytosol] + L-methionine-R-sulfoxide [extracellular space] => ADP [cytosol] + H+ [cytosol] + L-methionine-R-sulfoxide [cytosol] + phosphate [cytosol]
   Genes: (PS4_RS00275 or PS4_RS07950) and unknown gene and PS4_RS07935

95. L-methionine transport via ABC system
   ATP [cytosol] + H2O [cytosol] + L-methionine [extracellular space] => ADP [cytosol] + H+ [cytosol] + L-methionine [cytosol] + phosphate [cytosol]
   Genes: 1157946.4.1555_28.peg or 1157946.4.1556_27.peg or 1157946.4.1557_26.peg or 1157946.4.1560_24.peg or 1157946.4.1561_23.peg or 1157946.4.1563_25.peg or 1157946.4.49_25.peg or 1157946.4.782_23.peg or 1157946.4.870_23.peg or 1157946.4.960_23.peg

96. Menaquinone secretion (menaquinone 7)
   Menaquinone 7 [extracellular space] => Menaquinone 7 [cytosol]

97. mannitol transport via PEP:Pyr PTS
   D-Mannitol [extracellular space] + Phosphoenolpyruvate [cytosol] => D-Mannitol 1-phosphate [cytosol] + Pyruvate [cytosol]
   Genes: unknown gene and PS4_RS06515 and unknown genes

98. manganese transport via ABC system, EC 3.6.3.35
   ATP [cytosol] + H2O [cytosol] + Mn2+ [extracellular space] => ADP [cytosol] + H+ [cytosol] + Mn2+ [cytosol] + phosphate [cytosol]
   Genes: unknown gene and PS4_RS01310 and PS4_RS01315 and PS4_RS01305

99. manganese transport in via proton symport
   H+ [extracellular space] + Mn2+ [extracellular space] => H+ [cytosol] + Mn2+ [cytosol]
   Genes: PS4_RS05650

100. Nicotinic acid transport in via ABC transporter
   ATP [cytosol] + H2O [cytosol] + Nicotinate [extracellular space] => ADP [cytosol] + H+ [cytosol] + Nicotinate [cytosol] + phosphate [cytosol]
   Genes: 1157946.4.927.peg

101. Sodium Proton Antiporter (H:Na Is 1:1)
   H+ [extracellular space] + Sodium [cytosol] <=> H+ [cytosol] + Sodium [extracellular space]
   Genes: PS4_RS02985 or (unknown gene and PS4_RS02985)

102. Nicotinamide transport by proton symport reversible
   H+ [cytosol] + Nicotinamide [cytosol] <=> H+ [extracellular space] + Nicotinamide [extracellular space]

103. Transport of Ammonium ion, EC 3.2.1.18
   Ammonium [extracellular space] <=> Ammonium [cytosol]

104. NMN permease
   NMN [extracellular space] => NMN [cytosol]
   Genes: 1157946.4.889_8.peg or 1157946.4.898_8.peg

105. O2 transport in via diffusion
   O2 [extracellular space] => O2 [cytosol]

106. Lead (Pb+2) ABC transporter
   ATP [cytosol] + H2O [cytosol] + Lead [cytosol] => ADP [cytosol] + H+ [cytosol] + Lead [extracellular space] + phosphate [cytosol]
   Genes: PS4_RS04505

107. phosphate transport via ABC system, EC 3.6.3.27
   ATP [cytosol] + H2O [cytosol] + phosphate [extracellular space] => ADP [cytosol] + H+ [cytosol] + 2 phosphate [cytosol]
   Genes: PS4_RS03660 and (PS4_RS03650 or PS4_RS03655) and PS4_RS03665 and PS4_RS03670

108. PIt7ir
   3 Sodium [extracellular space] + phosphate [extracellular space] => 3 Sodium [cytosol] + phosphate [cytosol]
   Genes: WP_002887590.1 or PS4_RS01125

109. Pantothenate transport via ECF transporter
   ATP [cytosol] + H2O [cytosol] + (R)-Pantothenate [extracellular space] => ADP [cytosol] + H+ [cytosol] + phosphate [cytosol] + (R)-Pantothenate [cytosol]
   Genes: 1157946.4.1854.peg or 1157946.4.1855.peg

110. L-proline transport via ABC system
   ATP [cytosol] + H2O [cytosol] + L-proline [extracellular space] => ADP [cytosol] + H+ [cytosol] + phosphate [cytosol] + L-proline [cytosol]
   Genes: PS4_RS04655 or PS4_RS04650

111. Putrescine-ABC transport, EC 3.6.3.31
   ATP [cytosol] + H2O [cytosol] + Putrescine [extracellular space] => ADP [cytosol] + H+ [cytosol] + phosphate [cytosol] + Putrescine [cytosol]
   Genes: unknown gene and PS4_RS01410 and PS4_RS01420 and PS4_RS01415 and unknown genes

112. Pyridoxamine transport via ECF transporter
   ATP [cytosol] + H2O [cytosol] + Pyridoxamine [extracellular space] => ADP [cytosol] + H+ [cytosol] + phosphate [cytosol] + Pyridoxamine [cytosol]

113. Pyridoxine transport via ECF transporter
   ATP [cytosol] + H2O [cytosol] + Pyridoxine [extracellular space] => ADP [cytosol] + H+ [cytosol] + phosphate [cytosol] + Pyridoxine [cytosol]
   Genes: 1157946.4.1_18.peg or 1157946.4.381_17.peg or 1157946.4.383_18.peg

114. Ubiquinone-8 uptake via ABC transporter
   ATP [cytosol] + H2O [cytosol] + Ubiquinone-8 [extracellular space] => ADP [cytosol] + H+ [cytosol] + phosphate [cytosol] + Ubiquinone-8 [cytosol]

115. riboflavin transport in via proton symport reversible
   H+ [extracellular space] + Riboflavin [extracellular space] <=> H+ [cytosol] + Riboflavin [cytosol]
   Genes: PS4_RS03750

116. Riboflavin Transport (ATP Dependent)
   ATP [cytosol] + H2O [cytosol] + Riboflavin [extracellular space] => ADP [cytosol] + H+ [cytosol] + phosphate [cytosol] + Riboflavin [cytosol]
   Genes: 1157946.4.722.peg

117. salicin transport via PEP:Pyr PTS
   Phosphoenolpyruvate [cytosol] + Salicin [extracellular space] => Pyruvate [cytosol] + Salicin 6-phosphate [cytosol]
   Genes: unknown genes and PS4_RS06515 and unknown genes

118. D sorbitol transport via PEPPyr PTS
   Phosphoenolpyruvate [cytosol] + D-glucitol [extracellular space] => Pyruvate [cytosol] + D-Sorbitol 6-phosphate [cytosol]
   Genes: unknown genes and PS4_RS06515

119. L-serine reversible transport via proton symport
   H+ [extracellular space] + L-serine [extracellular space] <=> H+ [cytosol] + L-serine [cytosol]

120. sulfate transport in via proton symport
   H+ [extracellular space] + sulfate [extracellular space] <=> H+ [cytosol] + sulfate [cytosol]

121. spermidine transport via ABC system, EC 3.6.3.31
   ATP [cytosol] + H2O [cytosol] + Spermidine [extracellular space] => ADP [cytosol] + H+ [cytosol] + phosphate [cytosol] + Spermidine [cytosol]
   Genes: unknown gene and PS4_RS01420 and PS4_RS01410 and unknown genes and PS4_RS01415

122. Succinate transport via diffusion
   Succinate [cytosol] <=> Succinate [extracellular space]

123. sucrose transport via PEP:Pyr PTS, EC 2.7.1.69
   Phosphoenolpyruvate [cytosol] + Sucrose [extracellular space] => Pyruvate [cytosol] + Sucrose 6-phosphate [cytosol]
   Genes: PS4_RS06515 and PS4_RS08190 and unknown gene and PS4_RS08190

124. thiamine transport via ABC system
   ATP [cytosol] + H2O [cytosol] + Thiamin [extracellular space] => ADP [cytosol] + H+ [cytosol] + phosphate [cytosol] + Thiamin [cytosol]
   Genes: 1157946.4.314.peg

125. Thiamine Transport in via Proton Antiport
   H+ [cytosol] + Thiamin [extracellular space] <=> H+ [extracellular space] + Thiamin [cytosol]
   Genes: PS4_RS04605

126. L-threonine reversible transport via proton symport
   H+ [extracellular space] + L-threonine [extracellular space] <=> H+ [cytosol] + L-threonine [cytosol]

127. trehalose transport via PEP:Pyr PTS, EC 2.7.1.69
   Phosphoenolpyruvate [cytosol] + Trehalose [extracellular space] => Pyruvate [cytosol] + alpha,alpha-Trehalose 6-phosphate [cytosol]
   Genes: unknown genes and PS4_RS06515 and unknown gene

128. uracil transport in via proton symport
   H+ [extracellular space] + uracil [extracellular space] => H+ [cytosol] + uracil [cytosol]
   Genes: PS4_RS04605 or PS4_RS09010

129. Urea Transport via Facilitate Diffusion
   Urea [extracellular space] <=> Urea [cytosol]
   Genes: PS4_RS08010

130. L-valine transport via ABC system
   ATP [cytosol] + H2O [cytosol] + L-valine [extracellular space] => ADP [cytosol] + H+ [cytosol] + phosphate [cytosol] + L-valine [cytosol]
   Genes: 1157946.4.1505_24.peg or 1157946.4.1506_25.peg or 1157946.4.1507_26.peg or 1157946.4.1508_23.peg or 1157946.4.1509_22.peg

131. L-valine reversible transport via proton symport
   H+ [extracellular space] + L-valine [extracellular space] <=> H+ [cytosol] + L-valine [cytosol]
   Genes: PS4_RS02260

132. L-Valine Transport in via Sodium Symport
   Sodium [extracellular space] + L-valine [extracellular space] => Sodium [cytosol] + L-valine [cytosol]
   Genes: 1157946.4.443_27.peg

133. xanthine transport in via proton symport
   H+ [extracellular space] + Xanthine [extracellular space] => H+ [cytosol] + Xanthine [cytosol]
   Genes: 1157946.4.437.peg

134. Major Facilitator(MFS) TCDB:2.A.1.14.6
   Chloride [extracellular space] <=> Chloride [cytosol]
   Genes: PS4_RS06215 or PS4_RS02555

135. 7-Aminoclonazepam transport, reversible, hypothetical reaction
   7-Aminoclonazepam [extracellular space] <=> 7-Aminoclonazepam [cytosol]

136. 7-Amino Nitrozepam transport, reversible, hypothetical reaction
   7-Amino Nitrozepam [extracellular space] <=> 7-Amino Nitrozepam [cytosol]

137. Chloramphenicol transport, reversible, hypothetical reaction
   Chloramphenicol [extracellular space] <=> Chloramphenicol [cytosol]

138. Clonazepam transport, reversible, hypothetical reaction
   Clonazepam [extracellular space] <=> Clonazepam [cytosol]

139. Nitrosochloramphenicol transport, reversible, hypothetical reaction
   Nitrosochloramphenicol [extracellular space] <=> Nitrosochloramphenicol [cytosol]

140. Nitrazepam transport, reversible, hypothetical reaction
   Nitrazepam, Benzalin, Neozepam [extracellular space] <=> Nitrazepam, Benzalin, Neozepam [cytosol]

141. Copper transport via ABC system, EC 3.6.3.4
   ATP [cytosol] + Cu2+ [extracellular space] + H2O [cytosol] => ADP [cytosol] + Cu2+ [cytosol] + H+ [cytosol] + phosphate [cytosol]
   Genes: PS4_RS04505 or PS4_RS04900

142. Copper export via ATPase, EC 3.6.3, 3.6.3.4
   ATP [cytosol] + Cu2+ [cytosol] + H2O [cytosol] => ADP [cytosol] + Cu2+ [extracellular space] + H+ [cytosol] + phosphate [cytosol]
   Genes: PS4_RS04900 or PS4_RS04505

143. magnesium transport via ABC system, EC 3.6.3.2
   ATP [cytosol] + H2O [cytosol] + magnesium [extracellular space] => ADP [cytosol] + H+ [cytosol] + magnesium [cytosol] + phosphate [cytosol]

144. magnesium transport in/out via permease (no H+)
   magnesium [cytosol] <=> magnesium [extracellular space]
   Genes: (WP_002889267.1 or WP_002887748.1) or (PS4_RS01615 or PS4_RS08250)

Subsystem: Transport, extracellular